One subsystem of GECKO model of The Consensus Genome-Scale Metabolic Model of Yeast (SchubertP/DeleteriousGenes), a genome-scale metabolic model of Saccharomyces cerevisiae S288C: 5 reactions.

1. butyryl-CoA transport, mitochondrial
   butanoyl-CoA [peroxisome] <=> butanoyl-CoA [mitochondrion]

2. decanoyl-CoA transport, mitochondrial
   decanoyl-CoA [peroxisome] <=> decanoyl-CoA [mitochondrion]

3. hexanoyl-CoA transport, mitochondrial
   hexanoyl-CoA [peroxisome] <=> hexanoyl-CoA [mitochondrion]

4. octanoyl-CoA transport, mitochondrial
   octanoyl-CoA [peroxisome] <=> octanoyl-CoA [mitochondrion] Closed in the default model.

5. propionyl-CoA transport, mitochondrial
   propionyl-CoA [peroxisome] <=> propionyl-CoA [mitochondrion]

Subsystem: Transport [p, m]